Valine, leucine and isoleucine degradation in Helicobacter pylori Puno120
Subsystem of Path2Models BMID000000142716, a genome-scale metabolic model of Helicobacter pylori Puno120. It holds 9 reactions and 12 genes.
The model assigns no subsystems; reactions are grouped by the KEGG pathway of their KEGG reaction, so a group may be only a fragment of its pathway. Arrows are two-way because the pipeline did not curate directions.

1. succinyl-CoA:acetoacetate CoA-transferase, EC 2.8.3.5
   acetoacetate + succinyl-CoA(5-) <=> acetoacetyl-CoA(4-) + succinate(2-)  (intracellular)
   Genes: HPPN120_03260 or HPPN120_03265

2. Acetyl-CoA:acetyl-CoA C-acetyltransferase, EC 2.3.1.16, 2.3.1.9
   CoA + acetoacetyl-CoA(4-) <=> 2 acetyl-CoA(4-)  (intracellular)
   Genes: HPPN120_03270

3. L-Isoleucine:oxygen oxidoreductase (deaminating), EC 1.4.3.2
   H2O + L-isoleucine zwitterion + dioxygen <=> NH4(+) + hydrogen peroxide + (S)-3-methyl-2-oxovalerate  (intracellular)
   Genes: HPPN120_07180

4. L-Isoleucine:2-oxoglutarate aminotransferase, EC 2.6.1.42, 2.6.1.67
   2-oxoglutarate + L-isoleucine zwitterion <=> (S)-3-methyl-2-oxovalerate + L-glutamate  (intracellular)
   Genes: HPPN120_07180

5. L-Valine:2-oxoglutarate aminotransferase, EC 2.6.1.42, 2.6.1.6
   3-methyl-2-oxobutanoate + L-glutamate <=> L-valine zwitterion + 2-oxoglutarate  (intracellular)
   Genes: HPPN120_07180

6. L-Leucine:2-oxoglutarate aminotransferase, EC 2.6.1.42, 2.6.1.6, 2.6.1.67
   4-methyl-2-oxopentanoate + L-glutamate <=> L-leucine zwitterion + 2-oxoglutarate  (intracellular)
   Genes: HPPN120_07180

7. L-leucine:NAD+ oxidoreductase (deaminating), EC 1.4.1.9
   H(+) + NADH(2-) + NH4(+) + 4-methyl-2-oxopentanoate <=> L-leucine zwitterion + H2O + NAD(+)  (intracellular)
   Genes: HPPN120_07180

8. L-Valine:NAD+ oxidoreductase(deaminating), EC 1.4.1.23, 1.4.1.9
   H(+) + NADH(2-) + NH4(+) + 3-methyl-2-oxobutanoate <=> L-valine zwitterion + H2O + NAD(+)  (intracellular)
   Genes: HPPN120_07180

9. enzyme N6-(dihydrolipoyl)lysine:NAD+ oxidoreductase, EC 1.8.1.4
   H(+) + NADH(2-) + Enzyme N6-(lipoyl)lysine <=> dihydrolipoylprotein + NAD(+)  (intracellular)
   Genes: HPPN120_02900 or HPPN120_02905 or HPPN120_02910 or HPPN120_02915 or HPPN120_05380 or HPPN120_05385 or HPPN120_05390 or HPPN120_05395